One subsystem of L_lactis_310 (DriesClose/Validation-PaRMMoSaHN), a genome-scale metabolic model of an organism or community that the file does not name: 33 reactions and 1 gene.

1. Butanoate:CoA ligase (AMP-forming), EC 6.2.1.2, 6.2.1.3
   ATP + CoA + Butyrate → PPi + H+ + AMP + Butyryl-CoA  (cytosol)
   Genes: MAHDIM_04390

2. Palmitate:CoA ligase (AMP-forming), EC 6.2.1.2, 6.2.1.3
   ATP + CoA + Palmitate → PPi + H+ + AMP + Palmitoyl-CoA  (cytosol)
   Genes: MAHDIM_04390

3. FACOAL140(ISO), EC 6.2.1.2, 6.2.1.3
   ATP + CoA + fa1 → PPi + AMP + fa1coa  (cytosol)
   Genes: MAHDIM_04390

4. FACOAL150(anteiso), EC 6.2.1.2, 6.2.1.3
   ATP + CoA + fa4 → PPi + AMP + fa4coa  (cytosol)
   Genes: MAHDIM_04390

5. FACOAL150(ISO), EC 6.2.1.2, 6.2.1.3
   ATP + CoA + fa3 → PPi + AMP + fa3coa  (cytosol)
   Genes: MAHDIM_04390

6. FACOAL160(ISO), EC 6.2.1.2, 6.2.1.3
   ATP + CoA + fa6 → PPi + AMP + fa6coa  (cytosol)
   Genes: MAHDIM_04390

7. FACOAL170(anteiso), EC 6.2.1.2, 6.2.1.3
   ATP + CoA + fa12 → PPi + AMP + fa12coa  (cytosol)
   Genes: MAHDIM_04390

8. FACOAL170(ISO), EC 6.2.1.2, 6.2.1.3
   ATP + CoA + fa11 → PPi + AMP + fa11coa  (cytosol)
   Genes: MAHDIM_04390

9. acyl-coenzyme A ligase, EC 6.2.1.2, 6.2.1.3
   ATP + CoA + Myristic acid → PPi + H+ + AMP + Myristoyl-CoA  (cytosol)
   Genes: MAHDIM_04390

10. fatty-acid-CoA ligase (decanoate transport via vectoral Co-A coupling), EC 6.2.1.2, 6.2.1.3
   ATP [cytosol] + CoA [cytosol] + H+ [extracellular space] + Decanoate [extracellular space] → PPi [cytosol] + 2 H+ [cytosol] + AMP [cytosol] + Decanoyl-CoA [cytosol]
   Genes: MAHDIM_04390

11. fatty-acid-CoA ligase (dodecanoate transport via vectoral Co-A coupling), EC 6.2.1.2, 6.2.1.3
   ATP [cytosol] + CoA [cytosol] + H+ [extracellular space] + ddca [extracellular space] → PPi [cytosol] + 2 H+ [cytosol] + AMP [cytosol] + Lauroyl-CoA [cytosol]
   Genes: MAHDIM_04390

12. fatty-acid-CoA ligase (tetradecanoate transport via vectoral Co-A coupling), EC 6.2.1.2, 6.2.1.3
   ATP [cytosol] + CoA [cytosol] + H+ [extracellular space] + Myristic acid [extracellular space] → PPi [cytosol] + 2 H+ [cytosol] + AMP [cytosol] + Myristoyl-CoA [cytosol]
   Genes: MAHDIM_04390

13. fatty-acid-CoA ligase (tetradecenoate transport via vectoral Co-A coupling), EC 6.2.1.2, 6.2.1.3
   ATP [cytosol] + CoA [cytosol] + H+ [extracellular space] + tetradecenoate [extracellular space] → PPi [cytosol] + H+ [cytosol] + AMP [cytosol] + Tetradecenoyl-CoA [cytosol]
   Genes: MAHDIM_04390

14. fatty-acid-CoA ligase (hexadecanoate transport via vectoral Co-A coupling), EC 6.2.1.2, 6.2.1.3
   ATP [cytosol] + CoA [cytosol] + H+ [extracellular space] + Palmitate [extracellular space] → PPi [cytosol] + 2 H+ [cytosol] + AMP [cytosol] + Palmitoyl-CoA [cytosol]
   Genes: MAHDIM_04390

15. fatty-acid-CoA ligase (hexadecenoate transport via vectoral Co-A coupling), EC 6.2.1.2, 6.2.1.3
   ATP [cytosol] + CoA [cytosol] + H+ [extracellular space] + hexadecenoate [extracellular space] → PPi [cytosol] + H+ [cytosol] + AMP [cytosol] + Hexadecenoyl-CoA [cytosol]
   Genes: MAHDIM_04390

16. fatty-acid-CoA ligase (octadecanoate transport via vectoral Co-A coupling), EC 6.2.1.2, 6.2.1.3
   ATP [cytosol] + CoA [cytosol] + H+ [extracellular space] + ocdca [extracellular space] → PPi [cytosol] + 2 H+ [cytosol] + AMP [cytosol] + strcoa [cytosol]
   Genes: MAHDIM_04390

17. fatty-acid-CoA ligase (octadecenoate transport via vectoral Co-A coupling), EC 6.2.1.2, 6.2.1.3
   ATP [cytosol] + CoA [cytosol] + H+ [extracellular space] + octadecenoate [extracellular space] → PPi [cytosol] + H+ [cytosol] + AMP [cytosol] + Octadecenoyl-CoA [cytosol]
   Genes: MAHDIM_04390

18. fatty-acid-CoA ligase (hexanoate transport via vectoral Co-A coupling), EC 6.2.1.2, 6.2.1.3
   ATP [cytosol] + CoA [cytosol] + H+ [extracellular space] + Hexanoate [extracellular space] → PPi [cytosol] + 2 H+ [cytosol] + AMP [cytosol] + Hexanoyl-CoA [cytosol]
   Genes: MAHDIM_04390

19. fatty-acid-CoA ligase (octanoate transport via vectoral Co-A coupling), EC 6.2.1.2, 6.2.1.3
   ATP [cytosol] + CoA [cytosol] + H+ [extracellular space] + octanoate [extracellular space] → PPi [cytosol] + 2 H+ [cytosol] + AMP [cytosol] + Octanoyl-CoA [cytosol]
   Genes: MAHDIM_04390

20. octanoyl-CoA ligase, EC 6.2.1.2, 6.2.1.3
   ATP + CoA + octanoate → PPi + H+ + AMP + Octanoyl-CoA  (cytosol)
   Genes: MAHDIM_04390

21. fatty-acid--CoA ligase (octadecynoate), EC 6.2.1.2, 6.2.1.3
   ATP + CoA + octadecynoate → PPi + AMP + Octadecynoyl-CoA  (cytosol)
   Genes: MAHDIM_04390

22. acyl-coenzyme A ligase, EC 6.2.1.2, 6.2.1.3
   ATP + CoA + ocdca → PPi + H+ + AMP + strcoa  (cytosol)
   Genes: MAHDIM_04390

23. acyl-coenzyme A ligase, EC 6.2.1.2, 6.2.1.3
   ATP + CoA + ddca → PPi + H+ + AMP + Lauroyl-CoA  (cytosol)
   Genes: MAHDIM_04390

24. fatty-acid--CoA ligase (decanoate), peroxisomal, EC 6.2.1.2, 6.2.1.3
   ATP + CoA + Decanoate → PPi + H+ + AMP + Decanoyl-CoA  (cytosol)
   Genes: MAHDIM_04390

25. fatty-acid--CoA ligase (Iso-C16:1), EC 6.2.1.2, 6.2.1.3
   ATP + CoA + Fatty acid (Iso-C16:1) ⇌ PPi + H+ + AMP + Iso-C16:1 CoA  (cytosol)
   Genes: MAHDIM_04390

26. fatty-acid--CoA ligase (anteiso-C17:1), EC 6.2.1.2, 6.2.1.3
   ATP + CoA + Fatty acid (Anteiso-C17:1) ⇌ PPi + H+ + AMP + Anteiso-C17:1 CoA  (cytosol)
   Genes: MAHDIM_04390

27. fatty-acid--CoA ligase (Iso-C17:1), EC 6.2.1.2, 6.2.1.3
   ATP + CoA + Fatty acid (Iso-C17:1) ⇌ PPi + H+ + AMP + Iso-C17:1 CoA  (cytosol)
   Genes: MAHDIM_04390

28. fatty-acid--CoA ligase (Iso-C14:0), EC 6.2.1.2, 6.2.1.3
   ATP + CoA + fa1 → PPi + AMP + Iso-C14:0 CoA  (cytosol)
   Genes: MAHDIM_04390

29. fatty-acid--CoA ligase (anteiso-C15:0), EC 6.2.1.2, 6.2.1.3
   ATP + CoA + fa4 → PPi + AMP + Anteiso-C15:0 CoA  (cytosol)
   Genes: MAHDIM_04390

30. fatty-acid--CoA ligase (Iso-C15:0), EC 6.2.1.2, 6.2.1.3
   ATP + CoA + fa3 → PPi + AMP + Iso-C15:0 CoA  (cytosol)
   Genes: MAHDIM_04390

31. fatty-acid--CoA ligase (Iso-C16:0), EC 6.2.1.2, 6.2.1.3
   ATP + CoA + fa6 → PPi + AMP + Iso-C16:0 CoA  (cytosol)
   Genes: MAHDIM_04390

32. fatty-acid--CoA ligase (Iso-C17:0), EC 6.2.1.2, 6.2.1.3
   ATP + CoA + fa11 → PPi + AMP + Iso-C17:0 CoA  (cytosol)
   Genes: MAHDIM_04390

33. acyl coa transferase (c18:1(c9)), EC 6.2.1.2, 6.2.1.3
   ATP + CoA + Oleate → PPi + H+ + AMP + cis-octadec-9-enoyl-coa  (cytosol)
   Genes: MAHDIM_04390

Subsystem: icosapentaenoate biosynthesis III (8-desaturase, mammals)